A KEGG organism pathway
Organism: Sulfitobacter sp. CB2047 (Prokaryotes > Bacteria > Alphaproteobacteria > Sulfitobacter)
Genes are placed on KEGG's reference pathway by orthology. The organism may not use every step.
Only part of this genome's gene assignments is listed here.

Reactions:
Phenylacetic acid => Phenylacetyl-CoA. ATP + Phenylacetic acid + CoA <=> AMP + Diphosphate + Phenylacetyl-CoA (R02539, EC 6.2.1.30). Catalysed by phenylacetate-CoA ligase: paaF (IV89_000553).
Phenylacetyl-CoA => 2-(1,2-Epoxy-1,2-dihydrophenyl)acetyl-CoA. Phenylacetyl-CoA + Oxygen + NADPH + H+ <=> 2-(1,2-Epoxy-1,2-dihydrophenyl)acetyl-CoA + H2O + NADP+ (R09838, EC 1.14.13.149). Catalysed by ring-1,2-phenylacetyl-CoA epoxidase subunit PaaA: paaA (IV89_000478); ring-1,2-phenylacetyl-CoA epoxidase subunit PaaB: paaB (IV89_000477); ring-1,2-phenylacetyl-CoA epoxidase subunit PaaC: paaC (IV89_000476); ring-1,2-phenylacetyl-CoA epoxidase subunit PaaD: paaJ (IV89_000475); ring-1,2-phenylacetyl-CoA epoxidase subunit PaaE: IV89_000474.
2-Oxepin-2(3H)-ylideneacetyl-CoA => 3-Oxo-5,6-dehydrosuberyl-CoA semialdehyde. 2-Oxepin-2(3H)-ylideneacetyl-CoA + H2O <=> 3-Oxo-5,6-dehydrosuberyl-CoA semialdehyde (R09836, EC 3.3.2.12). Catalysed by oxepin-CoA hydrolase / 3-oxo-5,6-dehydrosuberyl-CoA semialdehyde dehydrogenase: paaZ (IV89_000473).
3-Oxo-5,6-dehydrosuberyl-CoA semialdehyde => 3-Oxo-5,6-dehydrosuberyl-CoA. 3-Oxo-5,6-dehydrosuberyl-CoA semialdehyde + NADP+ + H2O <=> 3-Oxo-5,6-dehydrosuberyl-CoA + NADPH + H+ (R09820, EC 1.2.1.91). Catalysed by oxepin-CoA hydrolase / 3-oxo-5,6-dehydrosuberyl-CoA semialdehyde dehydrogenase: paaZ.
Phenylacetyl-CoA => Phenylacetic acid. Phenylacetyl-CoA + H2O <=> Phenylacetic acid + CoA (R09840, EC 3.1.2.-). Catalysed by acyl-CoA thioesterase: paaI (IV89_000554).
Phenylpyruvate <=> L-Phenylalanine. L-Phenylalanine + 2-Oxoglutarate <=> Phenylpyruvate + L-Glutamate (R00694, EC 2.6.1.1, 2.6.1.9). Catalysed by aspartate aminotransferase: IV89_002350; aspartate aminotransferase: IV89_002497, IV89_003108; histidinol-phosphate aminotransferase: IV89_001009, IV89_001172.
Phenylpyruvate => 2-Hydroxyphenylacetate. Phenylpyruvate + Oxygen <=> 2-Hydroxyphenylacetate + CO2 (R01372, EC 1.13.11.27). Catalysed by 4-hydroxyphenylpyruvate dioxygenase: hppD (IV89_001313).
L-Phenylalanine => 2-Phenylacetamide. L-Phenylalanine + Oxygen <=> 2-Phenylacetamide + CO2 (R00698, EC 1.11.1.21). Catalysed by catalase-peroxidase: katG (IV89_002459).

This pathway is Phenylalanine metabolism - Sulfitobacter sp. CB2047.
KEGG pathway sulb00360
Class: Metabolism > Amino acid metabolism
